One subsystem of NCI_H226 (SysBioChalmers/EnzymeConstrained_humanModels), a genome-scale metabolic model of Homo sapiens: 11 reactions and 7 genes.

1. HMR_4064, EC 3.1.3.74
   H2O + pyridoxal-phosphate => Pi + pyridoxal  (cytosol)
   Genes: SH3BP1 or PHOSPHO2 or ENSG00000213160 or PDXP
   Evidence: PMID 1322411, 14522954

2. HMR_4065, EC 2.7.1.35
   ATP + pyridoxal => ADP + H+ + pyridoxal-phosphate  (cytosol)
   Genes: PDXK
   Evidence: PMID 6088736

3. HMR_4071, EC 1.1.3.12, 1.4.3.5
   H2O2 + pyridoxal <=> O2 + pyridoxine  (cytosol)
   Genes: PNPO
   Evidence: PMID 6088736, 9601034

4. HMR_4066, EC 2.7.1.35
   ATP + pyridoxine => ADP + H+ + pyridoxine-phosphate  (cytosol)
   Genes: PDXK
   Evidence: PMID 6088736

5. HMR_4067, EC 1.4.3.5
   O2 + pyridoxine-phosphate => H2O2 + pyridoxal-phosphate  (cytosol)
   Genes: PNPO
   Evidence: PMID 6088736, 9601034

6. HMR_8725, EC 3.1.3.74
   H2O + pyridoxine-phosphate => Pi + pyridoxine  (cytosol)
   Genes: PHOSPHO2 or PDXP

7. HMR_8102, EC 1.2.3.1
   H2O + O2 + pyridoxal => 4-pyridoxate + H2O2  (cytosol)
   Genes: AOX1

8. HMR_4068, EC 2.7.1.35
   ATP + pyridoxamine => ADP + H+ + pyridoxamine-phosphate  (cytosol)
   Genes: PDXK
   Evidence: PMID 6088736

9. HMR_4069, EC 1.4.3.5
   H2O + O2 + pyridoxamine-phosphate => H+ + H2O2 + NH3 + pyridoxal-phosphate  (cytosol)
   Genes: PNPO
   Evidence: PMID 6088736, 9601034

10. HMR_8724, EC 3.1.3.74
   H2O + pyridoxamine-phosphate => Pi + pyridoxamine  (cytosol)
   Genes: PHOSPHO2 or PDXP

11. HMR_4070, EC 1.4.3.5
   H2O + O2 + pyridoxamine => H+ + H2O2 + NH3 + pyridoxal  (cytosol)
   Genes: PNPO
   Evidence: PMID 6088736, 9601034

Genes: SH3BP1, PHOSPHO2, ENSG00000213160, PDXP, PDXK, PNPO, AOX1

Subsystem: Vitamin B6 metabolism